One subsystem of Shewanella_SEED_model (YongNie-PKU/GSMM-models), a genome-scale metabolic model of an organism or community that the file does not name: 6 reactions and 1 gene.
The model file names no subsystems; reactions are grouped by the subsystem or pathway that their identifiers have in BiGG, VMH, KEGG or MetaCyc, so a group may be only a fragment of its pathway.

1. hydroxycinnamoyl CoA anthocyanidin 3 5 diglucoside 5 O glucoside 6 O hydroxycinnamoyltransferase, EC 2.3.1.153
   4-Coumaroyl-CoA + Pelargonin ⇌ CoA + Pelargonidin 3-O-beta-D-glucoside 5-O-(6-coumaroyl-beta-D-glucoside)  (cytosol_0)
   Genes: AAN57704.1

2. hydroxycinnamoyl CoA anthocyanidin 3 5 diglucoside 5 O glucoside 6 O hydroxycinnamoyltransferase, EC 2.3.1.153
   Caffeoyl-CoA + Cyanin ⇌ CoA + Cyanidin 3-glucoside 5-caffeoylglucoside  (cytosol_0)
   Genes: AAN57704.1

3. hydroxycinnamoyl CoA anthocyanidin 3 5 diglucoside 5 O glucoside 6 O hydroxycinnamoyltransferase, EC 2.3.1.153
   Caffeoyl-CoA + Delphin ⇌ CoA + Delphinidin 3-glucoside 5-caffoyl-glucoside  (cytosol_0)
   Genes: AAN57704.1

4. hydroxycinnamoyl CoA anthocyanidin 3 5 diglucoside 5 O glucoside 6 O hydroxycinnamoyltransferase, EC 2.3.1.153
   4-Coumaroyl-CoA + Delphin ⇌ CoA + Delphinidin 3-O-beta-D-glucoside 5-O-(6-coumaroyl-beta-D-glucoside)  (cytosol_0)
   Genes: AAN57704.1

5. hydroxycinnamoyl CoA anthocyanidin 3 5 diglucoside 5 O glucoside 6 O hydroxycinnamoyltransferase, EC 2.3.1.153
   Caffeoyl-CoA + Pelargonin ⇌ CoA + Pelargonidin 3-glucoside 5-caffeoylglucoside  (cytosol_0)
   Genes: AAN57704.1

6. hydroxycinnamoyl CoA anthocyanidin 3 5 diglucoside 5 O glucoside 6 O hydroxycinnamoyltransferase, EC 2.3.1.153
   4-Coumaroyl-CoA + Cyanin ⇌ CoA + Cyanidin 3-O-beta-D-glucoside 5-O-(6-coumaroyl-beta-D-glucoside)  (cytosol_0)
   Genes: AAN57704.1

Subsystem: Anthocyanin biosynthesis